Pentose phosphate pathway in Lentilactobacillus parabuchneri
Subsystem of Lactobacillus parabuchneri strain FAM23164 (Tjmoutinho/Lactobacillus), a genome-scale metabolic model of Lentilactobacillus parabuchneri. It holds 16 reactions and 25 genes.
The model file names no subsystems; reactions are grouped by the subsystem or pathway that their identifiers have in BiGG, VMH, KEGG or MetaCyc, so a group may be only a fragment of its pathway.

reaction | equation | compartment | EC | gene rule | PMID
beta-D-Glucose:NAD+ 1-oxoreductase | NAD + beta-D-Glucose <=> NADH + H+ + Gluconolactone | cytosol | 1.1.1.118, 1.1.1.47 | 152331_._30_._peg_._824 or 152331_._30_._peg_._824 | -
beta-D-Glucose:NADP+ 1-oxoreductase | NADP + beta-D-Glucose <=> NADPH + H+ + Gluconolactone | cytosol | 1.1.1.119, 1.1.1.47 | 152331_._30_._peg_._824 or 152331_._30_._peg_._824 | -
ATP:D-ribose 5-phosphotransferase | ATP + D-Ribose <=> ADP + H+ + ribose-5-phosphate | cytosol | 2.7.1.15 | 152331_._30_._peg_._204 or 152331_._30_._peg_._887 or 152331_._30_._peg_._893 | -
ATP:D-ribose-5-phosphate diphosphotransferase | ATP + ribose-5-phosphate <=> AMP + H+ + PRPP | cytosol | 2.7.6.1 | 152331_._30_._peg_._1775 or 152331_._30_._peg_._207 | -
D-Ribose 1,5-phosphomutase | Ribose 1-phosphate <=> ribose-5-phosphate | cytosol | 5.4.2.2, 5.4.2.7 | 152331_._30_._peg_._1692 or 152331_._30_._peg_._2038 | -
ATP:2-dehydro-3-deoxy-D-gluconate 6-phosphotransferase | ATP + 2-keto-3-deoxygluconate <=> ADP + H+ + 2-Keto-3-deoxy-6-phosphogluconate | cytosol | 2.7.1.178, 2.7.1.45 | 152331_._30_._peg_._1325 or 152331_._30_._peg_._391 | -
2-dehydro-3-deoxy-D-gluconate-6-phosphate D-glyceraldehyde-3-phosphate-lyase | 2-Keto-3-deoxy-6-phosphogluconate <=> Pyruvate + Glyceraldehyde3-phosphate | cytosol | 4.1.2.-, 4.1.2.14 | (152331_._30_._peg_._872 or 152331_._30_._peg_._924) and (152331_._30_._peg_._872 or 152331_._30_._peg_._924) | -
2-deoxy-D-ribose-5-phosphate acetaldehyde-lyase (D-glyceraldehyde-3-phosphate-forming) | deoxyribose-5-phosphate <=> Acetaldehyde + Glyceraldehyde3-phosphate | cytosol | 4.1.2.4 | 152331_._30_._peg_._1691 or 152331_._30_._peg_._891 | -
2-Deoxy-D-ribose 1-phosphate 1,5-phosphomutase | deoxyribose-1-phosphate <=> deoxyribose-5-phosphate | cytosol | 5.4.2.7 | 152331_._30_._peg_._1692 | -
Deoxyribokinase | ADP + H+ + deoxyribose-5-phosphate <=> ATP + Thyminose | cytosol | 2.7.1.15 | 152331_._30_._peg_._204 or 152331_._30_._peg_._887 or 152331_._30_._peg_._893 | -
ATP:D-Gluconate 6-phosphotransferase | ATP + GLCN <=> ADP + H+ + 6-Phospho-D-gluconate | cytosol | 2.7.1.12 | (152331_._30_._peg_._1262 or 152331_._30_._peg_._1713) or (152331_._30_._peg_._1262 or 152331_._30_._peg_._1713) | -
6-Phospho-D-gluconate:NADP+ 2-oxidoreductase (decarboxylating) | NADP + 6-Phospho-D-gluconate => NADPH + CO2 + D-Ribulose5-phosphate | cytosol | 1.1.1.351, 1.1.1.44 | 152331_._30_._peg_._1199 or 152331_._30_._peg_._1251 | -
D-Ribulose-5-phosphate 3-epimerase | D-Ribulose5-phosphate <=> D-Xylulose5-phosphate | cytosol | 5.1.3.1 | 152331_._30_._peg_._2336 | -
D-Xylulose 5-phosphate D-glyceraldehyde-3-phosphate-lyase (adding phosphate; acetyl-phosphate-forming) | Phosphate + D-Xylulose5-phosphate => H2O + Glyceraldehyde3-phosphate + Acetylphosphate | cytosol | 4.1.2.22, 4.1.2.9 | 152331_._30_._peg_._1223 or 152331_._30_._peg_._1392 or 152331_._30_._peg_._1393 | -
beta-D-Glucose-6-phosphate:NADP+ 1-oxoreductase | NADP + beta-D-Glucose 6-phosphate <=> NADPH + H+ + 6-phospho-D-glucono-1-5-lactone | cytosol | 1.1.1.49 | 152331_._30_._peg_._1200 | -
6-Phospho-D-glucono-1,5-lactone lactonohydrolase | H2O + 6-phospho-D-glucono-1-5-lactone => H+ + 6-Phospho-D-gluconate | cytosol | 3.1.1.31 | 152331_._30_._peg_._1371 or 152331_._30_._peg_._942 | -